iEhel (maureencarey/paradigm), a genome-scale metabolic model of an organism or community that the file does not name: subsystems with one or two reactions
The model file names no subsystems; reactions are grouped by the subsystem or pathway that their identifiers have in BiGG, VMH, KEGG or MetaCyc, so a group may be only a fragment of its pathway.

1. Nucleoside-triphosphatase (ATP), EC 3.6.3.3, 3.6.3.38, 3.6.3.28, 3.6.3.21, 3.6.3.32, 3.6.3.34, 3.6.3.31, 3.6.3.20, 3.6.3.47, 3.6.3.41, 3.6.4.3, 3.6.4.7, 3.6.3.51, 3.6.4.1, 3.6.4.11, 3.6.3.6, 3.6.3.26, 3.6.3.7, 3.6.3.4, 3.6.3.49, 3.6.4.6, 3.6.4.9, 3.6.3.11, 3.6.1.3, 3.6.3.22, 3.6.3.5, 3.6.3.29, 3.6.3.18, 3.6.3.42, 3.6.3.17, 3.6.3.44, 3.6.3.19, 3.6.3.2, 3.6.3.25, 3.6.3.14, 3.6.4.8, 3.6.3.43, 3.6.3.30, 3.6.3.23, 3.6.3.8, 3.6.3.37, 3.6.3.15, 3.6.3.48, 3.6.3.36, 3.6.3.12, 3.6.4.4, 3.6.3.27, 3.6.3.24, 3.6.3.52, 3.6.3.1, 3.6.4.5, 3.6.3.54, 3.6.3.39, 3.6.1.8, 3.6.4.13, 3.6.3.10, 3.6.3.16, 3.6.1.15, 3.6.1.5, 3.6.4.2, 3.6.3.33, 3.6.3.50, 3.6.3.35, 3.6.4.12, 3.6.3.9, 3.6.3.40, 3.6.4.10, 3.6.3.53, 3.6.3.46
   ATP + H2O → ADP + H+ + Phosphate  (cytoplasm)
2. ATP maintenance requirement, EC 3.6.3.3, 3.6.3.38, 3.6.3.28, 3.6.3.21, 3.6.3.32, 3.6.3.34, 3.6.3.31, 3.6.3.20, 3.6.3.47, 3.6.3.41, 3.6.4.3, 3.6.4.7, 3.6.3.51, 3.6.4.1, 3.6.4.11, 3.6.3.6, 3.6.3.26, 3.6.3.7, 3.6.3.4, 3.6.3.49, 3.6.4.6, 3.6.4.9, 3.6.3.11, 3.6.1.3, 3.6.3.22, 3.6.3.5, 3.6.3.29, 3.6.3.18, 3.6.3.42, 3.6.3.17, 3.6.3.44, 3.6.3.19, 3.6.3.2, 3.6.3.25, 3.6.3.14, 3.6.4.8, 3.6.3.43, 3.6.3.30, 3.6.3.23, 3.6.3.8, 3.6.3.37, 3.6.3.15, 3.6.3.48, 3.6.3.36, 3.6.3.12, 3.6.4.4, 3.6.3.27, 3.6.3.24, 3.6.3.52, 3.6.3.1, 3.6.4.5, 3.6.3.54, 3.6.3.39, 3.6.1.8, 3.6.4.13, 3.6.3.10, 3.6.3.16, 3.6.1.15, 3.6.1.5, 3.6.4.2, 3.6.3.33, 3.6.3.50, 3.6.3.35, 3.6.4.12, 3.6.3.9, 3.6.3.40, 3.6.4.10, 3.6.3.53, 3.6.3.46
   ATP + H2O → ADP + H+ + Phosphate  (cytoplasm)
   Genes: EHEL_020040 or EHEL_031050 or EHEL_050110 or EHEL_110410 or EHEL_110720
Subsystem: Biomass and maintenance functions

1. N acetylglucosamine 6 phosphate synthase, EC 2.3.1.4
   Acetyl-CoA + D-Glucosamine 6-phosphate → N-Acetyl-D-glucosamine 6-phosphate + CoA + H+  (cytoplasm)
   Genes: EHEL_071740
2. Phosphoacetylglucosamine mutase, EC 5.4.2.3
   N-Acetyl-D-glucosamine 6-phosphate → N-Acetyl-D-glucosamine 1-phosphate  (cytoplasm)
Subsystem: Aminosugars metabolism

1. Glycerol-3-phosphate cytidylyltransferase, EC 2.7.7.39
   CTP + Glycerol 3-phosphate + H+ → CDPglycerol + Diphosphate  (cytoplasm)
Subsystem: Teichoic acid biosynthesis

1. Pyruvate dehydrogenase (lipoamide), EC 1.2.4.1
   H+ + Lipoamide + Pyruvate → S-Acetyldihydrolipoamide + CO2  (cytoplasm)
Subsystem: Gluconeogenesis

1. Adenylate kinase (Inorganic triphosphate), EC 2.7.4.3
   AMP + Inorganic triphosphate → ADP + Diphosphate  (cytoplasm)
2. CTP synthase  NH3, EC 6.3.4.2
   ATP + Ammonium + UTP → ADP + CTP + 2 H+ + Phosphate  (cytoplasm)
Subsystem: Nucleotide Metabolism

1. L-arginine transport via ABC system, EC 3.6.3.21
   L-Arginine [extracellular] + ATP [cytoplasm] + H2O [cytoplasm] → ADP [cytoplasm] + L-Arginine [cytoplasm] + H+ [cytoplasm] + Phosphate [cytoplasm]
2. L-lysine transport via ABC system, EC 3.6.3.21
   ATP [cytoplasm] + H2O [cytoplasm] + L-Lysine [extracellular] → ADP [cytoplasm] + H+ [cytoplasm] + L-Lysine [cytoplasm] + Phosphate [cytoplasm]
Subsystem: ATP-driven transport

1. 3-oxoadipyl-CoA thiolase, EC 2.3.1.16, 2.3.1.174
   CoA + 3-Oxoadipyl-CoA → Acetyl-CoA + Succinyl-CoA  (cytoplasm)
Subsystem: Benzoate degradation

1. Asparagine synthase (glutamine-hydrolysing), EC 6.3.5.4
   L-Aspartate + ATP + L-Glutamine + H2O → AMP + L-Asparagine + L-Glutamate + H+ + Diphosphate  (cytoplasm)
2. Asparagine synthetase, EC 6.3.1.1, 6.3.5.4
   L-Aspartate + ATP + Ammonium → AMP + L-Asparagine + H+ + Diphosphate  (cytoplasm)
Subsystem: Alanine and Aspartate Metabolism

1. Superoxide dismutase, EC 1.15.1.1
   2 H+ + 2 Superoxide anion → Hydrogen peroxide + O2  (cytoplasm)
Subsystem: ROS Detoxification

1. Hydrogen peroxide reductase (thioredoxin), EC 1.11.1.16, 1.11.1.15
   Hydrogen peroxide + Reduced thioredoxin → 2 H2O + Oxidized thioredoxin  (cytoplasm)
Subsystem: Cofactor and Prosthetic Group Metabolism

1. Arabinose reductase, EC 1.1.1.2, 1.1.1.21
   L-Arabinose + H+ + NADPH → L Arabinitol + NADP+  (cytoplasm)
2. UDP-glucuronate glucuronohydrolase, EC 2.4.1.17
   H2O + UDP-D-glucuronate → D-Glucuronate + H+ + UDP  (cytoplasm)
   Genes: EHEL_021390
Subsystem: Pentose and glucuronate interconversions

1. 2 5 diamino 6 ribitylamino 4 3H  pyrimidinone 5  phosphate deaminase
   2 5 diamino 6 ribitylamino 4 3H pyrimidinone 5 phosphate + H2O + H+ → 5-Amino-6-(5'-phosphoribitylamino)uracil + Ammonium  (cytoplasm)
Subsystem: Riboflavin metabolism

1. Farnesyltranstransferase, EC 2.5.1.29
   Farnesyl diphosphate + Isopentenyl diphosphate → Geranylgeranyl diphosphate + Diphosphate  (cytoplasm)
2. Hydroxymethylglutaryl CoA synthase, EC 2.3.3.10
   CoA + H+ + Hydroxymethylglutaryl CoA C27H39N7O20P3S → Acetoacetyl-CoA + Acetyl-CoA + H2O  (cytoplasm)
Subsystem: Cholesterol metabolism

1. Xylose reductase, EC 1.1.1.21, 1.1.1.307
   H+ + NADPH + D-Xylose → NADP+ + Xylitol  (cytoplasm)
Subsystem: Xylose Metabolism

1. L-glutamine:D-fructose-6-phosphate isomerase (deaminating), EC 2.6.1.16
   Beta-D-Fructose 6-phosphate + L-Glutamine → D-Glucosamine 6-phosphate + L-Glutamate  (cytoplasm)
Subsystem: Amino sugar and nucleotide sugar metabolism

1. Arabinose reductase, EC 1.1.1.2, 1.1.1.21
   L-Arabinose + H+ + NADPH → L Arabinitol + NADP+  (cytoplasm)
Subsystem: Carbohydrates and related molecules

1. Purine nucleoside phosphorylase  nebularine, EC 2.4.2.1
   H+ + Nebularine + Phosphate → Purine + Alpha-D-Ribose 1-phosphate  (cytoplasm)
2. Uricase, EC 1.7.3.3
   2 H2O + O2 + Urate → Allantoin + CO2 + Hydrogen peroxide  (cytoplasm)
Subsystem: Nucleotides and nucleic acids

1. Sulfite reductase  NADPH2, EC 1.8.1.2
   3 H2O + Hydrogen sulfide + 3 NADP+ → 4 H+ + 3 NADPH + Sulfite  (cytoplasm)
Subsystem: Phosphate and sulfur

1. Aldehyde dehydrogenase  2 methylbutanol  NADP, EC 1.1.1.2, 1.1.1.21
   2 methylbutyraldehyde + H+ + NADPH → 2 methyl 1 butanol + NADP+  (cytoplasm)
Subsystem: Complex Alcohol Metabolism

1. Diphthine synthase, EC 2.1.1.98
   S-Adenosyl-L-methionine + 2 3 Carboxy 3 aminopropyl L histidine → S-Adenosyl-L-homocysteine + 2 3 Carboxy 3 methylammonio propyl L histidine + H+  (cytoplasm)
Subsystem: Methionine Metabolism

1. Glycylpeptide N tetradecanoyltransferase, EC 2.3.1.97
   Glycylpeptide + Tetradecanoyl-CoA (n-C14:0CoA) → CoA + N Tetradecanoylglycylpeptide  (cytoplasm)
Subsystem: Other Amino Acid Metabolism

1. Phospholipase B  phosphatidylcholine   yeast specific
   H2O + 0.005 Phosphatidylcholine yeast specific → 0.02 Decanoate (n-C10:0) + 0.06 Dodecanoate (n-C12:0) + 0.5 Sn-Glycero-3-phosphocholine + H+ + 0.27 Hexadecanoate (n-C16:0) + 0.17 Hexadecenoate (n-C16:1) + 0.05 Octadecanoate (n-C18:0) + 0.24 Octadecenoate (n-C18:1) + 0.09 Octadecadienoate n C182 + 0.1 Tetradecanoate (n-C14:0)  (cytoplasm)
2. Phospholipase D  yeast specific
   H2O + 0.01 Phosphatidylcholine yeast specific → Choline + H+ + 0.01 Phosphatidate yeast specific  (cytoplasm)
Subsystem: Phospholipid Metabolism

1. Serine C palmitoyltransferase, EC 2.3.1.50
   H+ + Palmitoyl-CoA (n-C16:0CoA) + L-Serine → 3 Dehydrosphinganine + CO2 + CoA  (cytoplasm)
2. 3 Dehydrosphinganine reductase, EC 1.1.1.102
   3 Dehydrosphinganine + H+ + NADPH → NADP+ + Sphinganine  (cytoplasm)
   Genes: EHEL_110950
Subsystem: Sphingolipid metabolism

1. 6-pyruvoyltetrahydropterin synthase, EC 4.2.3.12
   2-Amino-4-hydroxy-6-(erythro-1,2,3-trihydroxypropyl)dihydropteridine triphosphate → 6-Pyruvoyl-5,6,7,8-tetrahydropterin + Inorganic triphosphate  (cytoplasm)
Subsystem: Tetrahydrobiopterin

1. HBZOPT6
   4-Hydroxybenzoate + All-trans-Octaprenyl diphosphate (5 repeating units) → 3 Hexaprenyl 4 hydroxybenzoate + Diphosphate  (cytoplasm)
2. OHPHM6n
   2-Octaprenyl-6-hydroxyphenol (5 repeating units) + S-Adenosyl-L-methionine → 2-Octaprenyl-6-methoxyphenol (5 repeating units) + S-Adenosyl-L-homocysteine + H+  (cytoplasm)
Subsystem: Quinone Biosynthesis

1. NTRARz
   Nitrate + Reduced thioredoxin → H2O + Nitrite + Oxidized thioredoxin  (cytoplasm)
Subsystem: Nitrite metabolism

1. Folate reductase, EC 1.5.1.3
   Folate + H+ + NADPH → 7,8-Dihydrofolate + NADP+  (cytoplasm)
2. Dihydrofolate reductase (NAD+), EC 1.5.1.3
   7,8-Dihydrofolate + H+ + NADH → NAD+ + 5,6,7,8-Tetrahydrofolate  (cytoplasm)
Subsystem: One carbon pool by folate

1. Aminopeptidase (pro-gly)
   H2O + L-Prolinylglycine → Glycine + L-Proline  (cytoplasm)
2. Deoxyhypusine synthase  cytosolicmitochondrial
   H2O + Ubiquinone 6 + Spermidine → 1 3 Diaminopropane + 4-Aminobutanal + Ubiquinol 6  (cytoplasm)
Subsystem: Arginine and proline metabolism

1. Inorganic diphosphatase, EC 3.6.1.1
   H2O + Diphosphate → H+ + 2 Phosphate  (cytoplasm)
2. Malic enzyme (NADP), EC 1.1.1.40
   L-Malate + NADP+ → CO2 + NADPH + Pyruvate  (cytoplasm)
Subsystem: Anaplerotic Reactions

1. 3-Methyl-2-oxopentanoate:lipoamide oxidoreductase(decarboxylating and acceptor-2-methylpropanoylating), EC 1.2.4.4
   (S)-3-Methyl-2-oxopentanoate + H+ + Lipoamide → S-(2-Methylbutanoyl)-dihydrolipoamide + CO2  (cytoplasm)
Subsystem: Lipid Metabolism

1. Pseudouridylate synthase
   2 H+ + Alpha-D-Ribose 5-phosphate + Uracil → H2O + Pseudouridine 5 phosphate C9H11N2O9P  (cytoplasm)
Subsystem: Translation

1. Glycerol-3-phosphate dehydrogenase (FAD), EC 1.1.5.3, 1.1.99.5
   FAD + Glycerol 3-phosphate → Dihydroxyacetone phosphate + FADH2  (cytoplasm)
Subsystem: Central Metabolism

1. Oxopimelylcoa:glutarylcoa acyltransferase, EC 2.3.1.16
   3-Oxopimeloyl-CoA + CoA → Acetyl-CoA + Glutaryl-CoA mitochondria + 5 H+  (cytoplasm)
Subsystem: Aromatic Compound degradation

1. Dolichyl-phosphate beta-D-mannosyltransferase
   Dolichol phosphate C15H27O4P + GDP-D-mannose → Dolichyl phosphate D mannose + GDP  (cytoplasm)
Subsystem: N-Glycan biosynthesis

1. Acetoin dehydrogenase
   R Acetoin + CoA + NAD+ → Acetaldehyde + Acetyl-CoA + H+ + NADH  (cytoplasm)
Subsystem: Alternate Carbon, Butanediol Metabolism

1. UDPglucose:D-glucose-6-phosphate 1-alpha-D-glucosyltransferase, EC 2.4.1.15
   Alpha-D-glucose 6 phosphate + UDPglucose → H+ + Alpha,alpha'-Trehalose 6-phosphate + UDP  (cytoplasm)
   Genes: EHEL_010670 or EHEL_010740
2. Alpha,alpha-trehalase, EC 3.2.1.28
   H2O + Trehalose → 2 D-Glucose  (extracellular)
   Genes: EHEL_021300
Subsystem: Starch and sucrose metabolism

1. Anthranilate phosphoribosyltransferase, EC 2.4.2.18
   Anthranilate + 5-Phospho-alpha-D-ribose 1-diphosphate → Diphosphate + N-(5-Phospho-D-ribosyl)anthranilate  (cytoplasm)
   Genes: EHEL_011150
Subsystem: Tyrosine, Tryptophan, and Phenylalanine Metabolism

1. Fe(II):oxygen oxidoreductase Porphyrin and chlorophyll metabolism EC:1.16.3.1
   4 Fe2+ + 4 H+ + O2 → 4 Iron (Fe3+) + 2 H2O  (extracellular)
   Genes: EHEL_011220 or EHEL_061360
2. Heme O monooxygenase  mitochondrial
   Heme O C49H56FeN4O5 + NADH + O2 → H2O + Heme A C49H55FeN4O6 + NAD+  (cytoplasm)
Subsystem: Porphyrin and chlorophyll metabolism

1. Isocitrate:NADP+ oxidoreductase (decarboxylating) Citrate cycle (TCA cycle) EC:1.1.1.42
   Isocitrate + NADP+ → Oxalatosuccinate(3-) + H+ + NADPH  (cytoplasm)
   Genes: EHEL_020110 or EHEL_081750
Subsystem: Citrate cycle (TCA cycle)

1. Acyl Carrier Protein Synthase, EC 3.6.1.-
   CoA + H2O → 2 H+ + Pantetheine 4'-phosphate + Adenosine 3',5'-bisphosphate  (cytoplasm)
   Genes: EHEL_031390 or EHEL_100640 or EHEL_101000
Subsystem: Vitamins and Cofactor Biosynthesis

1. GTP 7,8-8,9-dihydrolase Folate biosynthesis EC:3.5.4.16
   2,5-Diaminopyrimidine nucleoside triphosphate + 4 H+ → 2,5-Diamino-6-(5-triphosphoryl-3,4-trihydroxy-2-oxopentyl)- amino-4-oxopyrimidine  (cytoplasm)
   Genes: EHEL_050090 or EHEL_070050
Subsystem: TETRAHYDROBIOPTERIN METABOLISM

1. Phenylacetyl CoA thioesterase, EC 3.1.2.-, 3.1.2.23, 3.1.2.20
   H2O + Phenylacetyl-CoA → CoA + Phenylacetic acid  (cytoplasm)
   Genes: EHEL_051650
Subsystem: Aromatic Acid Breakdown

1. HCO3 equilibration reaction, extracellular, EC 4.2.1.1
   CO2 + H2O → H+ + Bicarbonate  (extracellular)
   Genes: EHEL_100610
Subsystem: Urea cycle/amino group metabolism

1. HCO3 equilibration reaction, EC 4.2.1.1
   CO2 + H2O → H+ + Bicarbonate  (cytoplasm)
   Genes: EHEL_100610
Subsystem: Butanoate metabolism

1. CYTBD2
   2 H+ [cytoplasm] + Menaquinol 8 [cytoplasm] + 0.5 O2 [cytoplasm] → H2O [cytoplasm] + 2 H+ [extracellular] + Menaquinone 8 [cytoplasm]
Subsystem: Redox Metabolism

1. Acetolactate synthase (step 1)
   H+ + Pyruvate + Thiamine diphosphate → 2-(alpha-Hydroxyethyl)thiamine diphosphate + CO2  (cytoplasm)
Subsystem: Glycolysis/Gluconeogensis/Butanoate metabolism

1. (FeFe)-hydrogenase, cytoplasm, EC 1.12.7.2, 1.12.99.-
   2 Reduced ferredoxin → 2 Oxidized ferredoxin + Hydrogen + 2 H+  (cytoplasm)
Subsystem: Pyruvate metabolism;Glyoxylate metabolism

1. Gamma glutamyltransferase, EC 3.4.19.13
   Reduced glutathione + H2O → Cys Gly + L-Glutamate  (extracellular)
2. Arginase, EC 3.5.3.1
   L-Arginine + H2O → L Ornithine + Urea CH4N2O  (cytoplasm)
Subsystem: Amino acids and related molecules

1. Geranyl pyrophosphate synthase, chloroplast, EC 2.5.1.1
   Dimethylallyl diphosphate + Isopentenyl diphosphate → Geranyl diphosphate + H+ + Diphosphate  (cytoplasm)
   Genes: EHEL_111700
Subsystem: Biosynthesis of steroids

1. Transketolase 2, EC 2.2.1.1
   D-Erythrose 4-phosphate + D-Xylulose 5-phosphate → Beta-D-Fructose 6-phosphate + Glyceraldehyde 3-phosphate  (cytoplasm)
Subsystem: Pentose phosphate pathway;Carbon fixation

1. Urea transport via ABC system (periplasm)
   ATP [cytoplasm] + H2O [cytoplasm] + Urea CH4N2O [extracellular] → ADP [cytoplasm] + H+ [cytoplasm] + Phosphate [cytoplasm] + Urea CH4N2O [cytoplasm]
Subsystem: Transport, ABC system

1. Murein L,D-endopeptidase (murein3px3p) (periplasm)
   H2O + Two disacharide linked murein units, tripeptide crosslinked tripeptide (A2pm->A2pm) (middle of chain) → Two linked disacharide tripeptide murein units (uncrosslinked, middle of chain)  (extracellular)
2. Murein L,D-endopeptidase (murein5px3p) (periplasm)
   H2O + Two disacharide linked murein units, pentapeptide corsslinked tripeptide (A2pm->A2pm) (middle of chain) → Two linked disacharide pentapeptide and tripeptide murein units (uncrosslinked, middle of chain)  (extracellular)
Subsystem: Murein Recycling

1. Carbonate dehydratase (HCO3 equilibration reaction), irreversible, chloroplast, EC 4.2.1.1
   H+ + Bicarbonate → CO2 + H2O  (cytoplasm)
   Genes: EHEL_100610
2. Sedoheptulose 1,7-bisphosphate D-glyceraldehyde-3-phosphate-lyase, EC 4.1.2.13
   Dihydroxyacetone phosphate + D-Erythrose 4-phosphate → Sedoheptulose 1,7-bisphosphate  (cytoplasm)
Subsystem: Carbon fixation

1. Pyruvate dehydrogenase (lipoamide), chloroplast irreversible, EC 1.2.4.1
   2-(alpha-Hydroxyethyl)thiamine diphosphate + Lipoamide → S-Acetyldihydrolipoamide + Thiamine diphosphate  (cytoplasm)
Subsystem: Glycolysis / Gluconeogenesis;Alanine and aspartate metabolism

1. N-(5-Phospho-D-ribosyl)anthranilate:pyrophosphate phosphoribosyl-transferase, EC 2.4.2.18
   Anthranilate + 5-Phospho-alpha-D-ribose 1-diphosphate → H+ + Diphosphate + N-(5-Phospho-D-ribosyl)anthranilate  (cytoplasm)
   Genes: EHEL_011150
Subsystem: Phenylalanine, tyrosine and tryptophan biosynthesis

1. Glucose-1-phosphate adenylyltransferase (chloroplast), EC 2.7.7.27
   ATP + D-Glucose 1-phosphate → ADPglucose + Diphosphate  (cytoplasm)
   Genes: EHEL_051490 or EHEL_100700
Subsystem: Starch metabolism

1. Saccharopine dehydrogenase (NAD, L-glutamate forming), mitochondrial, EC 1.5.1.10, 1.5.1.9
   H2O + NADP+ + L Saccharopine → L 2 Aminoadipate 6 semialdehyde + L-Glutamate + H+ + NADPH  (cytoplasm)
   Genes: EHEL_101510
Subsystem: Lysine metabolism

1. Ureidoglycolate hydrolase, EC 3.5.3.19, 3.5.1.116
   H2O + 2 H+ + (-)-Ureidoglycolate → CO2 + Glyoxylate + 2 Ammonium  (cytoplasm)
Subsystem: Nitrogen metabolism

1. B-ketoacyl synthetase (palmitate, n-C16:0), EC 2.3.1.85, 2.3.1.41
   Acetyl-CoA + 20 H+ + 7 Malonyl CoA + 14 NADPH → 7 CO2 + 8 CoA + 6 H2O + Hexadecanoate (n-C16:0) + 14 NADP+  (cytoplasm)
Subsystem: Fatty acid elongation

1. Hydrolysis of Leucylleucine in the small intestine for cellular uptake, EC 3.4.13
   H2O + Leucylleucine → 2 L-Leucine  (cytoplasm)
Subsystem: Alternate Carbon and Nitrogen source, Dipeptide Metabolism

1. Glycerate kinase, EC 2.7.1.31
   ATP + (R)-Glycerate → 3-Phospho-D-glycerate + ADP + H+  (cytoplasm)
2. Glyoxalate carboligase, EC 4.1.1.47
   2 Glyoxylate + H+ → 2-Hydroxy-3-oxopropanoate + CO2  (cytoplasm)
Subsystem: Glyoxylate Metabolism

1. Glutamate synthase (ferredoxin)
   2-Oxoglutarate + 2 Reduced ferredoxin + L-Glutamine + 2 H+ → 2 Oxidized ferredoxin + 2 L-Glutamate  (cytoplasm)
Subsystem: Amino acid metabolism: Alanine, Aspartate and Glutamate metabolism

1. Fumarase, EC 4.2.1.2
   Fumarate + H2O → L-Malate  (cytoplasm)
Subsystem: Citric Acid Cycle

1. Ketol-acid reductoisomerase,  3-Hydroxy-3-methyl-2-oxobutanoic acid forming, EC 5.4.99.3, 1.1.1.86
   (S)-2-Acetolactate → 3-Hydroxy-3-methyl-2-oxobutanoic acid  (cytoplasm)
2. Ketol-acid reductoisomerase, (R)-2,3-Dihydroxy-3-methylbutanoate forming, EC 1.1.1.86
   3-Hydroxy-3-methyl-2-oxobutanoic acid + H+ + NADPH → (R)-2,3-Dihydroxy-3-methylbutanoate + NADP+  (cytoplasm)
Subsystem: Valine, leucine and isoleucine biosynthesis

1. Aspartate 4-decarboxylase, EC 4.1.1.12
   L-Aspartate + H+ → L-Alanine + CO2  (cytoplasm)
Subsystem: Alanine, aspartate and glutamate metabolism

1. Deoxynucleotide carrier (dgtp), mitochondrial
   → DGDP + DGTP + H+  (cytoplasm)
Subsystem: Transport, mitochondria

1. Phosphoserine:homoserine phosphotransferase
   L-Homoserine + O-Phospho-L-serine → O-Phospho-L-homoserine + L-Serine  (cytoplasm)
Subsystem: Amino Acid Metabolism

1. Aspartate-semialdehyde dehydrogenase, EC 1.2.1.11
   4-Phospho-L-aspartate + H+ + NADPH → L-Aspartate 4-semialdehyde + NADP+ + Phosphate  (cytoplasm)
Subsystem: Glycine, serine and threonine metabolism;Lysine biosynthesis